Transport, extracellular in Homo sapiens (part 2 of 9)
Subsystem of Generic genome-scale metabolic model of Homo sapiens (vttresearch/Comp2GPR), a genome-scale metabolic model of Homo sapiens. It holds 1642 reactions and 301 genes.
The model file names no subsystems; reactions are grouped by the subsystem or pathway that their identifiers have in BiGG, VMH, KEGG or MetaCyc, so a group may be only a fragment of its pathway.

169. transport of arginine and lysine (cytosol to extracellular)
   arginine [cytosol] + lysine [extracellular] ⇌ arginine [extracellular] + lysine [cytosol]
   Genes: SLC7A6 or SLC7A5 or SLC3A2
   Evidence: PMID 14770309, 14770310

170. transport of arginine (cytosol to extracellular)
   arginine [extracellular] + Na+ [extracellular] → arginine [cytosol] + Na+ [cytosol]

171. Transport of Alanine by Y+Lat1 Or Y+Lat2 with Symporter of H
   alanine [extracellular] + arginine [cytosol] + H+ [extracellular] → alanine [cytosol] + arginine [extracellular] + H+ [cytosol]
   Genes: (SLC7A6 and SLC3A2) or (SLC7A7 and SLC3A2)
   Evidence: PMID 11546643, 18195088

172. Arginine Transport by B0At3
   arginine [extracellular] + chloride [extracellular] + Na+ [extracellular] → arginine [cytosol] + chloride [cytosol] + Na+ [cytosol]
   Genes: CLTRN and SLC6A18

173. Transport of L-Histidine by Y+Lat1 Or Y+Lat2 Transporters
   arginine [cytosol] + histidine [extracellular] + Na+ [extracellular] → arginine [extracellular] + histidine [cytosol] + Na+ [cytosol]
   Genes: (SLC7A6 and SLC3A2) or (SLC7A7 and SLC3A2)
   Evidence: PMID 11546643, 18195088

174. Putrescine Export via Putrescine/Arginine Antiporter, EC 7.6.2.2
   arginine [extracellular] + putrescine [cytosol] → arginine [cytosol] + putrescine [extracellular]
   Genes: SLC7A7 and SLC3A2

175. Transport of Histidine by Y+Lat1 Or Y+Lat2 with Symporter of H
   arginine [cytosol] + H+ [extracellular] + histidine [extracellular] → arginine [extracellular] + H+ [cytosol] + histidine [cytosol]
   Genes: (SLC7A6 and SLC3A2) or (SLC7A7 and SLC3A2)
   Evidence: PMID 11546643, 18195088

176. Transport by Y+Lat-2 into Extracellular Space
   arginine [extracellular] + N1-acetylspermidine [cytosol] → arginine [cytosol] + N1-acetylspermidine [extracellular]
   Genes: SLC7A6 and SLC3A2
   Evidence: PMID 18660501

177. Transport of Leucine by Y+Lat1 Or Y+Lat2 with Symporter of H
   arginine [cytosol] + H+ [extracellular] + leucine [extracellular] → arginine [extracellular] + H+ [cytosol] + leucine [cytosol]
   Genes: (SLC7A6 and SLC3A2) or (SLC7A7 and SLC3A2)
   Evidence: PMID 11546643, 18195088

178. transport of leucine (cytosol to extracellular)
   leucine [cytosol] ⇌ leucine [extracellular]
   Genes: (SLC7A8 and SLC3A2) or SLC7A5 or SLC36A1 or SLC43A1 or SLC7A7 or SLC43A2
   Evidence: PMID 12930836, 16288981, 911815, 10049700, 10574970, 11389679, 11557028, 11564694, 12824232, 14574404

179. transport of leucine (cytosol to extracellular)
   leucine [extracellular] + Na+ [extracellular] → leucine [cytosol] + Na+ [cytosol]
   Genes: SLC6A15 or SLC38A1 or SLC38A2 or SLC38A4 or SLC3A2 or SLC6A19
   Evidence: PMID 12930836, 17322374

180. transport of leucine and methionine (cytosol to extracellular)
   leucine [cytosol] + methionine [extracellular] ⇌ leucine [extracellular] + methionine [cytosol]
   Genes: SLC7A5 and SLC3A2
   Evidence: PMID 14770309, 14770310

181. Transport of L-Kynurenine, EC 5.1.3.1
   kynurenine [extracellular] + leucine [cytosol] ⇌ kynurenine [cytosol] + leucine [extracellular]
   Genes: SLC43A1

182. Transport of L-Kynurenine
   kynurenine [extracellular] ⇌ kynurenine [cytosol]

183. Transport of L-Kynurenine
   kynurenine [extracellular] + phenylalanine [cytosol] ⇌ kynurenine [cytosol] + phenylalanine [extracellular]
   Genes: SLC7A8

184. transport of phenylalanine (cytosol to extracellular)
   phenylalanine [cytosol] ⇌ phenylalanine [extracellular]
   Genes: (SLC7A8 and SLC3A2) or SLC7A5 or SLC16A10 or SLC43A1 or SLC7A7 or SLC43A2
   Evidence: PMID 12930836, 16288981, 911815, 10049700, 10574970, 11389679, 11557028, 11564694, 12824232, 14574404

185. transport of phenylalanine (cytosol to extracellular)
   Na+ [extracellular] + phenylalanine [extracellular] → Na+ [cytosol] + phenylalanine [cytosol]
   Genes: SLC38A2 or SLC38A4 or SLC6A19

186. Transport of Methyl-Histidine by System L Transport (Lat2), EC 3.1.1.4
   phenylalanine [cytosol] + 3-Methylhistidine [extracellular] ⇌ phenylalanine [extracellular] + 3-Methylhistidine [cytosol]
   Evidence: PMID 2506342

187. Transport of L-Phenylalanine by Atb0 Transporter
   chloride [extracellular] + 2 Na+ [extracellular] + phenylalanine [extracellular] → chloride [cytosol] + 2 Na+ [cytosol] + phenylalanine [cytosol]
   Genes: SLC6A14
   Evidence: PMID 18195088

188. Transport of Phenylalanine by Y+Lat1 Or Y+Lat2 with Symport of H
   arginine [cytosol] + H+ [extracellular] + phenylalanine [extracellular] → arginine [extracellular] + H+ [cytosol] + phenylalanine [cytosol]
   Genes: (SLC7A6 and SLC3A2) or (SLC7A7 and SLC3A2)
   Evidence: PMID 11546643, 18195088

189. Phenylalanine Transport by B0At3
   chloride [extracellular] + Na+ [extracellular] + phenylalanine [extracellular] → chloride [cytosol] + Na+ [cytosol] + phenylalanine [cytosol]
   Genes: CLTRN and SLC6A18

190. Transport of Methyl-Histidine by System N Transport, EC 3.1.1.4
   Na+ [cytosol] + 3-Methylhistidine [cytosol] ⇌ Na+ [extracellular] + 3-Methylhistidine [extracellular]
   Evidence: PMID 2506342

191. Transport of Methyl-Histidine by System L Transport (Lat1), EC 3.1.1.4
   leucine [cytosol] + 3-Methylhistidine [extracellular] ⇌ leucine [extracellular] + 3-Methylhistidine [cytosol]
   Evidence: PMID 2506342

192. Leucine Transport by B0At3
   chloride [extracellular] + leucine [extracellular] + Na+ [extracellular] → chloride [cytosol] + leucine [cytosol] + Na+ [cytosol]
   Genes: CLTRN and SLC6A18

193. solute carrier (L-dopa)
   L-dopa [extracellular] + leucine [cytosol] → L-dopa [cytosol] + leucine [extracellular]
   Genes: SLC7A5 and SLC3A2
   Evidence: PMID 19035290, 12634921, 12063083, 11546643, 16027961, 11901210
   Note: Hans Gerhard Vogel, Franz J. Hock, Jochen Maas, Dieter Mayer (2006), Drug discovery and evaluation: Safety and pharmacokinetic assays, Springer publication, Chapter II D, page 456, table 3

194. transport of L-dopa (cytosol to extracellular)
   L-dopa [cytosol] ⇌ L-dopa [extracellular]
   Genes: SLC16A10

195. Transport of 3-O-Methyldopa
   3-O-methyldopa [extracellular] + leucine [cytosol] ⇌ 3-O-methyldopa [cytosol] + leucine [extracellular]
   Evidence: PMID 2095572

196. Transport of L-Cystine (L-Leucine antiport) by B0, +At Transporter
   cystine [extracellular] + leucine [cytosol] → cystine [cytosol] + leucine [extracellular]
   Genes: SLC7A9 and SLC3A1
   Evidence: PMID 10958334, 19184091, 18195088, 11546643

197. cystine to cysteine conversion
   cystine + 2 GSH ⇌ 2 cysteine + GSSG  (cytosol)

198. transport of asparagine and cysteine (cytosol to extracellular)
   asparagine [extracellular] + cysteine [cytosol] + Na+ [extracellular] → asparagine [cytosol] + cysteine [extracellular] + Na+ [cytosol]
   Genes: SLC1A5
   Evidence: PMID 14770309, 14770310

199. transport of cysteine and threonine (cytosol to extracellular)
   cysteine [extracellular] + Na+ [extracellular] + threonine [cytosol] → cysteine [cytosol] + Na+ [cytosol] + threonine [extracellular]
   Genes: SLC1A5 or SLC1A4
   Evidence: PMID 14770309, 14770310

200. transport of cysteine and threonine (cytosol to extracellular)
   cysteine [cytosol] + Na+ [extracellular] + threonine [extracellular] → cysteine [extracellular] + Na+ [cytosol] + threonine [cytosol]
   Genes: SLC1A5 or SLC1A4
   Evidence: PMID 14770309, 14770310

201. transport of cysteine (cytosol to extracellular)
   cysteine [extracellular] + Na+ [extracellular] → cysteine [cytosol] + Na+ [cytosol]
   Genes: SLC6A15 or SLC1A5 or SLC1A4 or SLC38A4 or SLC6A19
   Evidence: PMID 12845534, 10823827, 11452978, 15632147

202. transport of cysteine (cytosol to extracellular)
   cysteine [extracellular] + H+ [cytosol] + Na+ [extracellular] ⇌ cysteine [cytosol] + H+ [extracellular] + Na+ [cytosol]
   Genes: SLC38A5
   Evidence: PMID 12845534, 4652039, 18195088

203. Cysteine Transport by B0At3
   chloride [extracellular] + cysteine [extracellular] + Na+ [extracellular] → chloride [cytosol] + cysteine [cytosol] + Na+ [cytosol]
   Genes: CLTRN and SLC6A18

204. transport of serine and threonine (cytosol to extracellular)
   Na+ [extracellular] + serine [extracellular] + threonine [cytosol] → Na+ [cytosol] + serine [cytosol] + threonine [extracellular]
   Genes: SLC1A5 or SLC1A4
   Evidence: PMID 14770309, 14770310

205. transport of serine and threonine (cytosol to extracellular)
   Na+ [extracellular] + serine [cytosol] + threonine [extracellular] → Na+ [cytosol] + serine [extracellular] + threonine [cytosol]
   Genes: SLC7A6 or SLC1A5 or SLC1A4
   Evidence: PMID 14770309, 14770310

206. transport of lysine and serine (cytosol to extracellular)
   lysine [cytosol] + Na+ [extracellular] + serine [extracellular] → lysine [extracellular] + Na+ [cytosol] + serine [cytosol]
   Genes: SLC7A6 or SLC3A1 or SLC7A7
   Evidence: PMID 14770309, 14770310

207. transport of lysine (cytosol to extracellular)
   lysine [extracellular] → lysine [cytosol]
   Genes: SLC7A2 or SLC7A1 or SLC7A3
   Evidence: PMID 17466261, 7718542, 10049700, 10072483, 10391915, 10574970, 11004451, 11311135, 11389679, 11557028, 11564694, 11742812, 11827462, 12117417, 12824232, 14574404, 14770310, 7690540, 9751058, 9759917, 12883891, 16288981, 1904693, 4424190, 6432599, 9868191, 15465786, 16082501

208. transport of lysine (cytosol to extracellular)
   lysine [extracellular] + Na+ [extracellular] → lysine [cytosol] + Na+ [cytosol]
   Genes: SLC22A5

209. transport of serine (cytosol to extracellular)
   Na+ [extracellular] + serine [extracellular] → Na+ [cytosol] + serine [cytosol]
   Genes: SLC6A15 or SLC38A1 or SLC38A2 or SLC38A4 or SLC6A19
   Evidence: PMID 12845534, 10823827, 11452978, 15632147

210. transport of serine (cytosol to extracellular)
   H+ [cytosol] + Na+ [extracellular] + serine [extracellular] → H+ [extracellular] + Na+ [cytosol] + serine [cytosol]
   Genes: SLC38A5 or SLC38A1 or SLC38A2 or SLC38A4
   Evidence: PMID 12845534

211. transport of serine (cytosol to extracellular)
   H+ [cytosol] + 2 Na+ [extracellular] + serine [extracellular] → H+ [extracellular] + 2 Na+ [cytosol] + serine [cytosol]
   Genes: SLC38A5

212. Serine Transport by B0At3
   chloride [extracellular] + Na+ [extracellular] + serine [extracellular] → chloride [cytosol] + Na+ [cytosol] + serine [cytosol]
   Genes: CLTRN and SLC6A18

213. transport of asparagine and threonine (cytosol to extracellular)
   asparagine [extracellular] + Na+ [extracellular] + threonine [cytosol] → asparagine [cytosol] + Na+ [cytosol] + threonine [extracellular]
   Genes: SLC7A6 or SLC1A5
   Evidence: PMID 14770309, 14770310

214. Transport of L-Threonine by Atb0 Transporter
   chloride [extracellular] + 2 Na+ [extracellular] + threonine [extracellular] → chloride [cytosol] + 2 Na+ [cytosol] + threonine [cytosol]
   Genes: SLC6A14
   Evidence: PMID 18195088

215. Oxidized Glutathione Irreversible Active Transport (Rbc)
   ATP [cytosol] + GSSG [cytosol] + H2O [cytosol] → ADP [cytosol] + GSSG [extracellular] + H+ [cytosol] + Pi [cytosol]
   Evidence: PMID 21749716

216. transport of methionine (cytosol to extracellular)
   methionine [cytosol] → methionine [extracellular]
   Genes: (SLC7A8 and SLC3A2) or SLC7A5 or SLC36A1 or SLC43A1 or SLC43A2
   Evidence: PMID 12930836, 16288981, 911815, 10049700, 10574970, 11389679, 11557028, 11564694, 12824232, 14574404

217. transport of methionine (cytosol to extracellular)
   methionine [extracellular] + Na+ [extracellular] → methionine [cytosol] + Na+ [cytosol]
   Genes: SLC6A15 or SLC38A1 or SLC38A2 or SLC38A4 or SLC6A19 or SLC22A5
   Evidence: PMID 12845534

218. Transport of Methionine by Y+Lat1 Or Y+Lat2 with Symporter of H
   arginine [cytosol] + H+ [extracellular] + methionine [extracellular] → arginine [extracellular] + H+ [cytosol] + methionine [cytosol]
   Genes: (SLC7A6 and SLC3A2) or (SLC7A7 and SLC3A2)
   Evidence: PMID 11546643, 18195088

219. Methionine Transport by B0At3
   chloride [extracellular] + methionine [extracellular] + Na+ [extracellular] → chloride [cytosol] + methionine [cytosol] + Na+ [cytosol]
   Genes: CLTRN and SLC6A18

220. transport of histidine (cytosol to extracellular)
   histidine [cytosol] ⇌ histidine [extracellular]
   Genes: (SLC7A8 and SLC3A2) or SLC7A2 or SLC7A5 or SLC36A1 or SLC7A7 or SLC7A3
   Evidence: PMID 14770310, 11004451, 15465786, 16082501, 17466261, 7718542, 10049700, 10072483, 10391915, 10574970, 11311135, 11389679, 11557028, 11564694, 11742812, 11827462, 12117417, 12824232, 14574404, 7690540, 9751058, 9759917, 12883891, 16288981, 1904693, 4424190, 6432599, 9868191

221. transport of histidine (cytosol to extracellular)
   histidine [extracellular] + Na+ [extracellular] → histidine [cytosol] + Na+ [cytosol]
   Genes: SLC38A2 or SLC38A4
   Evidence: PMID 10823827, 12845534

222. transport of histidine (cytosol to extracellular)
   H+ [cytosol] + histidine [extracellular] + 2 Na+ [extracellular] → H+ [extracellular] + histidine [cytosol] + 2 Na+ [cytosol]
   Genes: SLC38A3

223. transport of histidine (cytosol to extracellular)
   H+ [cytosol] + histidine [extracellular] + Na+ [extracellular] → H+ [extracellular] + histidine [cytosol] + Na+ [cytosol]
   Genes: SLC38A5 or SLC38A2
   Evidence: PMID 12845534

224. Diffusion of Putriscine into the Endothelial Cells
   putrescine [extracellular] ⇌ putrescine [cytosol]
   Evidence: PMID 9505881, 11564949

225. transport of asparagine (cytosol to extracellular)
   asparagine [extracellular] + H+ [cytosol] + Na+ [extracellular] → asparagine [cytosol] + H+ [extracellular] + Na+ [cytosol]
   Genes: SLC38A5 or SLC38A1 or SLC38A2 or SLC38A4
   Evidence: PMID 12845534

226. Transport of L-Asparagine by Atb0 Transporter
   asparagine [extracellular] + chloride [extracellular] + 2 Na+ [extracellular] → asparagine [cytosol] + chloride [cytosol] + 2 Na+ [cytosol]
   Genes: SLC6A14
   Evidence: PMID 18195088

227. Asparagine Transport by B0At3
   asparagine [extracellular] + chloride [extracellular] + Na+ [extracellular] → asparagine [cytosol] + chloride [cytosol] + Na+ [cytosol]
   Genes: CLTRN and SLC6A18

228. transport of alanine (cytosol to extracellular)
   alanine [extracellular] + H+ [extracellular] → alanine [cytosol] + H+ [cytosol]
   Genes: SLC36A1 or SLC36A4 or SLC36A3 or SLC36A2
   Evidence: PMID 12748860

229. Transport of Hydroxy-Proline
   alanine [extracellular] + Na+ [extracellular] + trans-4-hydroxy-L-proline [cytosol] → alanine [cytosol] + Na+ [cytosol] + trans-4-hydroxy-L-proline [extracellular]
   Genes: SLC1A4
   Evidence: PMID 14502423, 17475673

230. transport of trans-4-hydroxy-L-proline (cytosol to extracellular)
   chloride [extracellular] + 2 Na+ [extracellular] + trans-4-hydroxy-L-proline [extracellular] → chloride [cytosol] + 2 Na+ [cytosol] + trans-4-hydroxy-L-proline [cytosol]
   Genes: CLTRN and SLC6A20
   Evidence: PMID 19657969, 15632147, 18195088, 18400692, 19184091

231. Transport of Trans-4-Hydroxy-L-Proline
   trans-4-hydroxy-L-proline [extracellular] ⇌ trans-4-hydroxy-L-proline [mitochondria]

232. Alanine Transport by B0At3
   alanine [extracellular] + chloride [extracellular] + Na+ [extracellular] → alanine [cytosol] + chloride [cytosol] + Na+ [cytosol]
   Genes: CLTRN and SLC6A18

233. Transport of L-Proline by the Apical Imino Amino Acid Transporters
   chloride [extracellular] + 2 Na+ [extracellular] + proline [extracellular] → chloride [cytosol] + 2 Na+ [cytosol] + proline [cytosol]
   Genes: CLTRN and SLC6A20
   Evidence: PMID 19657969, 15632147, 18195088, 18400692

234. transport of proline (cytosol to extracellular)
   proline [cytosol] → proline [extracellular]
   Genes: SLC7A8 or SLC36A1 or SLC43A1 or SLC7A7
   Evidence: PMID 12930836, 16288981, 911815, 10049700, 10574970, 11389679, 11557028, 11564694, 12824232, 14574404

235. transport of proline (cytosol to extracellular)
   Na+ [extracellular] + proline [extracellular] → Na+ [cytosol] + proline [cytosol]
   Genes: SLC6A7 or SLC6A15 or SLC38A1 or SLC38A2 or SLC38A4 or SLC6A20
   Evidence: PMID 12845534, 10823827, 11452978, 15632147

236. Aspartate Intake by System Asct-1 Transporter
   aspartate [extracellular] + Na+ [extracellular] + proline [cytosol] → aspartate [cytosol] + Na+ [cytosol] + proline [extracellular]
   Evidence: PMID 14502423, 11824937
   Note: ISBN:9780121533502 chapter 10, pages 389-391

237. transport of proline (cytosol to extracellular)
   H+ [extracellular] + proline [extracellular] → H+ [cytosol] + proline [cytosol]
   Genes: SLC36A1 or SLC36A4 or SLC36A3 or SLC36A2
   Evidence: PMID 12748860

238. Glutamate Intake by System Asct-1 Transporter
   glutamate [extracellular] + Na+ [extracellular] + proline [cytosol] → glutamate [cytosol] + Na+ [cytosol] + proline [extracellular]
   Evidence: PMID 14502423, 11824937
   Note: ISBN:9780121533502 chapter 10, pages 389-391

239. transport of cystine and glutamate (cytosol to extracellular)
   cystine [extracellular] + glutamate [cytosol] → cystine [cytosol] + glutamate [extracellular]
   Genes: SLC7A11 and SLC3A2
   Evidence: PMID 14770309, 14770310

240. transport of glutamate (cytosol to extracellular)
   glutamate [extracellular] + H+ [extracellular] + K+ [cytosol] + 3 Na+ [extracellular] → glutamate [cytosol] + H+ [cytosol] + K+ [extracellular] + 3 Na+ [cytosol]
   Genes: SLC1A3 or SLC1A6 or SLC1A1 or SLC1A2 or SLC1A7
   Evidence: PMID 14530974

241. transport of glutamate (cytosol to extracellular)
   ATP [cytosol] + glutamate [cytosol] + H2O [cytosol] → ADP [cytosol] + glutamate [extracellular] + H+ [cytosol] + Pi [cytosol]
   Genes: SLC17A6 or SLC17A7 or SLC17A8

242. Orotate-Glutamate Antiport, EC 3.1.1.31
   glutamate [cytosol] + orotate [extracellular] ⇌ glutamate [extracellular] + orotate [cytosol]
   Genes: SLC22A7

243. Glutamate Transport by B0At3
   chloride [extracellular] + glutamate [extracellular] + Na+ [extracellular] → chloride [cytosol] + glutamate [cytosol] + Na+ [cytosol]
   Genes: CLTRN and SLC6A18

244. transport of proline (cytosol to extracellular)
   2 Na+ [extracellular] + proline [extracellular] → 2 Na+ [cytosol] + proline [cytosol]
   Genes: SLC6A7

245. Transport of L-Tryptophan by Atb0 Transporter
   chloride [extracellular] + 2 Na+ [extracellular] + tryptophan [extracellular] → chloride [cytosol] + 2 Na+ [cytosol] + tryptophan [cytosol]
   Genes: SLC6A14
   Evidence: PMID 18195088

246. transport of tryptophan (cytosol to extracellular)
   tryptophan [cytosol] ⇌ tryptophan [extracellular]
   Genes: (SLC7A8 and SLC3A2) or SLC7A5 or SLC16A10 or SLC36A1 or SLC43A1 or SLC7A7 or SLC43A2
   Evidence: PMID 12930836, 16288981, 911815, 10049700, 10574970, 11389679, 11557028, 11564694, 12824232, 14574404

247. transport of tryptophan (cytosol to extracellular)
   Na+ [extracellular] + tryptophan [extracellular] → Na+ [cytosol] + tryptophan [cytosol]
   Genes: SLC6A19

248. Transport of 3-Hydroxy-L-Kynurenine
   3-hydroxy-L-kynurenine [extracellular] + tryptophan [cytosol] ⇌ 3-hydroxy-L-kynurenine [cytosol] + tryptophan [extracellular]
   Genes: SLC7A5

249. Tyrptophan Transport by B0At3
   chloride [extracellular] + Na+ [extracellular] + tryptophan [extracellular] → chloride [cytosol] + Na+ [cytosol] + tryptophan [cytosol]
   Genes: CLTRN and SLC6A18

250. Transport of L-Tyrosine by Atb0 Transporter
   chloride [extracellular] + 2 Na+ [extracellular] + tyrosine [extracellular] → chloride [cytosol] + 2 Na+ [cytosol] + tyrosine [cytosol]
   Genes: SLC6A14
   Evidence: PMID 18195088

251. transport of tyrosine (cytosol to extracellular)
   tyrosine [cytosol] ⇌ tyrosine [extracellular]
   Genes: (SLC7A8 and SLC3A2) or SLC7A5 or SLC16A10 or SLC36A1 or SLC43A1 or SLC7A7
   Evidence: PMID 12930836, 16288981, 911815, 10049700, 10574970, 11389679, 11557028, 11564694, 12824232, 14574404

252. transport of tyrosine (cytosol to extracellular)
   Na+ [extracellular] + tyrosine [extracellular] → Na+ [cytosol] + tyrosine [cytosol]
   Genes: SLC6A19

253. Tyrosine Transport by B0At3
   chloride [extracellular] + Na+ [extracellular] + tyrosine [extracellular] → chloride [cytosol] + Na+ [cytosol] + tyrosine [cytosol]
   Genes: CLTRN and SLC6A18

254. transport of chloride and formate (cytosol to extracellular)
   2 chloride [extracellular] + formate [cytosol] → 2 chloride [cytosol] + formate [extracellular]
   Genes: SLC26A6

255. transport of chloride and iodide (cytosol to extracellular)
   chloride [extracellular] + 2 iodide [cytosol] → chloride [cytosol] + 2 iodide [extracellular]
   Genes: SLC26A4

256. transport of iodide (cytosol to extracellular)
   iodide [extracellular] + 2 Na+ [extracellular] → iodide [cytosol] + 2 Na+ [cytosol]
   Genes: SLC5A5

257. transport of iodide (cytosol to extracellular)
   iodide [cytosol] → iodide [extracellular]
   Genes: SLC5A8

258. Transport of Guanidinoacetic Acid
   chloride [extracellular] + guanidinoacetate [extracellular] + 2 Na+ [extracellular] → chloride [cytosol] + guanidinoacetate [cytosol] + 2 Na+ [cytosol]

259. Transport of Guanidinoacetic Acid
   guanidinoacetate [extracellular] ⇌ guanidinoacetate [cytosol]

260. Carnitine Transport by Atb0
   chloride [extracellular] + L-carnitine [extracellular] + 2 Na+ [extracellular] → chloride [cytosol] + L-carnitine [cytosol] + 2 Na+ [cytosol]
   Genes: SLC6A14

261. L-Carnitine Outward Transport (H+ Antiport)
   H+ [extracellular] + L-carnitine [cytosol] → H+ [cytosol] + L-carnitine [extracellular]
   Genes: SLC22A4
   Evidence: PMID 12883891

262. transport of L-carnitine (cytosol to extracellular)
   L-carnitine [cytosol] ⇌ L-carnitine [extracellular]
   Genes: SLC22A4 or SLC22A5

263. Transport of Hexadecenoate (N-C16:1) via Carnitine Antiport, EC 2.7.8.27
   L-carnitine [extracellular] + palmitolate [cytosol] ⇌ L-carnitine [cytosol] + palmitolate [extracellular]
   Evidence: PMID 22041191

264. transport of palmitolate (cytosol to extracellular)
   palmitolate [extracellular] → palmitolate [cytosol]
   Genes: SLC27A6 or FABP3 or SLC27A1 or CD36 or SLC27A3 or FABP2 or FABP1 or FABP7 or FABP5 or SLC27A4 or FABP6 or FABP4 or FABP12 or FABP9
   Evidence: PMID 12856180, 12883891, 11023036, 1554704, 18021224, 4553030, 793184, 8725559, 8781017, 12739169

265. transport of palmitolate (cytosol to extracellular)
   ATP [cytosol] + H2O [cytosol] + palmitolate [cytosol] → ADP [cytosol] + H+ [cytosol] + palmitolate [extracellular] + Pi [cytosol]
   Evidence: PMID 16858612

266. Iso-Leucine Transport by B0At3
   chloride [extracellular] + isoleucine [extracellular] + Na+ [extracellular] → chloride [cytosol] + isoleucine [cytosol] + Na+ [cytosol]
   Genes: CLTRN and SLC6A18

267. transport of isoleucine (cytosol to extracellular)
   isoleucine [cytosol] ⇌ isoleucine [extracellular]
   Genes: (SLC7A8 and SLC3A2) or SLC7A5 or SLC36A1 or SLC43A1 or SLC7A7 or SLC43A2
   Evidence: PMID 12930836, 16288981, 911815, 10049700, 10574970, 11389679, 11557028, 11564694, 12824232, 14574404

268. transport of isoleucine (cytosol to extracellular)
   isoleucine [extracellular] + Na+ [extracellular] → isoleucine [cytosol] + Na+ [cytosol]
   Genes: SLC6A15 or SLC6A19
   Evidence: PMID 12930836, 17322374

269. Valine Transport by B0At3
   chloride [extracellular] + Na+ [extracellular] + valine [extracellular] → chloride [cytosol] + Na+ [cytosol] + valine [cytosol]
   Genes: CLTRN and SLC6A18

270. transport of valine (cytosol to extracellular)
   valine [cytosol] ⇌ valine [extracellular]
   Genes: (SLC7A8 and SLC3A2) or SLC7A5 or SLC36A1 or SLC43A1 or SLC7A7 or SLC43A2
   Evidence: PMID 12930836, 16288981, 911815, 10049700, 10574970, 11389679, 11557028, 11564694, 12824232, 14574404

271. transport of valine (cytosol to extracellular)
   Na+ [extracellular] + valine [extracellular] → Na+ [cytosol] + valine [cytosol]
   Genes: SLC6A15 or SLC6A19
   Evidence: PMID 12930836, 17322374

272. Malonate Transport, Antiport with Bicarbonate
   HCO3- [extracellular] + malonate [cytosol] ⇌ HCO3- [cytosol] + malonate [extracellular]
   Evidence: PMID 3627105

273. transport of taurocholate (cytosol to extracellular)
   HCO3- [cytosol] + taurocholate [extracellular] → HCO3- [extracellular] + taurocholate [cytosol]
   Genes: SLCO1A2 or SLCO4A1 or SLCO1B3 or SLCO1B1

274. solute carrier organic anion transporter (chenodiol)
   chenodiol [extracellular] + glutathionyl-leukotriene C4 [cytosol] + HCO3- [cytosol] ⇌ chenodiol [cytosol] + glutathionyl-leukotriene C4 [extracellular] + HCO3- [extracellular]
   Genes: SLCO1A2 or SLCO1B3
   Evidence: PMID 11076394, 11076396, 14579113

275. sulfotransferase (chenodiol), EC 2.8.2.14
   chenodiol + PAPS → H+ + PAP + sulfochenodeoxycholate  (cytosol)
   Genes: SULT2A1
   Evidence: PMID 19131563, 16949895

276. Transport of Bile Acid, Sulfochenodeoxycholate, Active Transport
   ATP [cytosol] + H2O [cytosol] + sulfochenodeoxycholate [cytosol] → ADP [cytosol] + H+ [cytosol] + Pi [cytosol] + sulfochenodeoxycholate [extracellular]
   Genes: ABCC2 or ABCC3 or ABCG2 or ABCC4
   Evidence: PMID 19498215

277. Chenodeoxycholic acid 3-sulfate transport via bicarbonate countertransport
   HCO3- [cytosol] + sulfochenodeoxycholate [extracellular] ⇌ HCO3- [extracellular] + sulfochenodeoxycholate [cytosol]
   Genes: SLCO1B3 or SLCO1B1
   Evidence: PMID 19131563

278. solute carrier organic anion transporter (chenodiol)
   chenodiol [extracellular] + HCO3- [cytosol] + S-glutathionyl-2-4-dinitrobenzene [cytosol] ⇌ chenodiol [cytosol] + HCO3- [extracellular] + S-glutathionyl-2-4-dinitrobenzene [extracellular]
   Genes: SLCO1A2 or SLCO1B3
   Evidence: PMID 11076394, 11076396, 14579113

279. ATP binding cassette subfamily C (chenodiol)
   ATP [cytosol] + chenodiol [cytosol] + H2O [cytosol] → ADP [cytosol] + chenodiol [extracellular] + H+ [cytosol] + Pi [cytosol]
   Genes: ABCC2 or ABCC1
   Evidence: PMID 14716480, 15209530, 15297262

280. solute carrier (chenodiol)
   chenodiol [extracellular] + 2 Na+ [extracellular] → chenodiol [cytosol] + 2 Na+ [cytosol]
   Genes: SLC10A1 or SLC10A2
   Evidence: PMID 11076396, 11819755, 17404808, 6384004

281. solute carrier organic anion transporter (chenodiol)
   chenodiol [extracellular] + HCO3- [cytosol] + S-glutathionyl-ethacrynic acid [cytosol] ⇌ chenodiol [cytosol] + HCO3- [extracellular] + S-glutathionyl-ethacrynic acid [extracellular]
   Genes: SLCO1A2 or SLCO1B3
   Evidence: PMID 11076394, 11076396, 14579113

282. Resistance-Nodulation-Cell Division (Rnd) Tcdb:2.A.60.1.5
   10-HETE [extracellular] + glutathionyl-leukotriene C4 [cytosol] + HCO3- [cytosol] ⇌ 10-HETE [cytosol] + glutathionyl-leukotriene C4 [extracellular] + HCO3- [extracellular]
   Genes: SLCO1B1
   Evidence: PMID 11076396, 14579113

283. Resistance-Nodulation-Cell Division (Rnd) Tcdb:2.A.60.1.5
   10-HETE [extracellular] + HCO3- [cytosol] + S-glutathionyl-2-4-dinitrobenzene [cytosol] ⇌ 10-HETE [cytosol] + HCO3- [extracellular] + S-glutathionyl-2-4-dinitrobenzene [extracellular]
   Genes: SLCO1B1
   Evidence: PMID 11076396, 14579113

284. Resistance-Nodulation-Cell Division (Rnd) Tcdb:2.A.60.1.5
   10-HETE [extracellular] + HCO3- [cytosol] + S-glutathionyl-ethacrynic acid [cytosol] ⇌ 10-HETE [cytosol] + HCO3- [extracellular] + S-glutathionyl-ethacrynic acid [extracellular]
   Genes: SLCO1B1
   Evidence: PMID 11076396, 14579113

285. Resistance-Nodulation-Cell Division (Rnd) Tcdb:2.A.60.1.2
   10-HETE [extracellular] + GSH [cytosol] + HCO3- [cytosol] ⇌ 10-HETE [cytosol] + GSH [extracellular] + HCO3- [extracellular]
   Genes: SLCO2A1
   Evidence: PMID 11076394, 11076396, 14579113

286. Organic Anion Transporter 5 Utilized Transport
   10-HETE [extracellular] ⇌ 10-HETE [cytosol]
   Genes: SLC22A10
   Evidence: PMID 11023036, 12739169, 12856180, 12883891, 1554704, 18021224, 4553030, 793184, 8725559, 8781017

287. Transport of W-Hydroxyl Arachidonic Acid, Active Transport
   10-HETE [cytosol] + ATP [cytosol] + H2O [cytosol] → 10-HETE [extracellular] + ADP [cytosol] + H+ [cytosol] + Pi [cytosol]
   Evidence: PMID 24653705, 9831619, 5555776, 23104810

288. Transport of Phosphoenolpyruvate, EC 1.5.1.2
   HCO3- [extracellular] + PEP [cytosol] ⇌ HCO3- [cytosol] + PEP [extracellular]

289. transport of sulfate (cytosol to extracellular)
   2 HCO3- [cytosol] + sulfate [extracellular] → 2 HCO3- [extracellular] + sulfate [cytosol]
   Genes: SLC26A8 or SLC26A1 or SLC26A7 or SLC26A2 or SLC26A9 or SLC26A11
   Evidence: PMID 12759755

290. Transport of Deoxycholate, Antiport with Bicarbonate
   3alpha,12alpha-dihydroxy-5beta-cholanate [cytosol] + HCO3- [extracellular] ⇌ 3alpha,12alpha-dihydroxy-5beta-cholanate [extracellular] + HCO3- [cytosol]
   Evidence: PMID 9334206

291. transport of HCO3- and Na+ (cytosol to extracellular)
   HCO3- [cytosol] + Na+ [cytosol] → HCO3- [extracellular] + Na+ [extracellular]
   Genes: SLC4A7

292. Transport of Taurodeoxycholate, Antiport with Bicarbonate
   HCO3- [extracellular] + taurodeoxycholate [cytosol] ⇌ HCO3- [cytosol] + taurodeoxycholate [extracellular]
   Evidence: PMID 9334206

293. transport of HCO3- and Na+ (cytosol to extracellular)
   HCO3- [cytosol] + 2 Na+ [cytosol] → HCO3- [extracellular] + 2 Na+ [extracellular]
   Genes: SLC4A4 or SLC4A5
   Evidence: PMID 14722772

294. transport of 5beta-cholestane-3alpha,7alpha,12alpha,2... (cytosol to extracellular)
   5beta-cholestane-3alpha,7alpha,12alpha,24s,25-pentol [cytosol] + HCO3- [extracellular] ⇌ 5beta-cholestane-3alpha,7alpha,12alpha,24s,25-pentol [extracellular] + HCO3- [cytosol]
   Evidence: PMID 9334206

295. transport of thyroxine (cytosol to extracellular)
   HCO3- [cytosol] + thyroxine [extracellular] → HCO3- [extracellular] + thyroxine [cytosol]
   Genes: SLCO1A2 or SLCO4A1 or SLCO1B1 or SLCO1C1

296. 12-Dehydrocholic acid transport via bicarbonate countertransport
   12-dehydrocholic acid [extracellular] + HCO3- [cytosol] ⇌ 12-dehydrocholic acid [cytosol] + HCO3- [extracellular]
   Genes: SLCO1B3 or SLCO1B1 or SLC51A or SLC51B
   Evidence: PMID 25210150, 26579438

297. 12-Dehydrocholic acid ABC bile acid transporter
   12-dehydrocholic acid [cytosol] + ATP [cytosol] + H2O [cytosol] → 12-dehydrocholic acid [extracellular] + ADP [cytosol] + H+ [cytosol] + Pi [cytosol]
   Genes: ABCC2 or ABCB11 or ABCC3 or ABCC4
   Evidence: PMID 25210150, 26579438, 23506869

298. 12-Dehydrocholic acid transport via sodium cotransport
   12-dehydrocholic acid [extracellular] + 2 Na+ [extracellular] → 12-dehydrocholic acid [cytosol] + 2 Na+ [cytosol]
   Genes: SLC10A1 or SLC10A2
   Evidence: PMID 25210150, 26579438

299. 3-Dehydrochenodeoxycholic acid transport via bicarbonate countertransport
   HCO3- [cytosol] + 3-dehydrochenodeoxycholic acid [extracellular] ⇌ HCO3- [extracellular] + 3-dehydrochenodeoxycholic acid [cytosol]
   Genes: SLCO1B3 or SLCO1B1 or SLC51A or SLC51B
   Evidence: PMID 25210150, 26579438

300. 3-Dehydrocholic acid transport via bicarbonate countertransport
   HCO3- [cytosol] + 3-dehydrocholic acid [extracellular] ⇌ HCO3- [extracellular] + 3-dehydrocholic acid [cytosol]
   Genes: SLCO1B3 or SLCO1B1 or SLC51A or SLC51B
   Evidence: PMID 25210150, 26579438

301. 3-dehydro-deoxycholic acid transport via bicarbonate countertransport
   HCO3- [cytosol] + 3-dehydro-Deoxycholate [extracellular] ⇌ HCO3- [extracellular] + 3-dehydro-Deoxycholate [cytosol]
   Genes: SLCO1B3 or SLCO1B1 or SLC51A or SLC51B
   Evidence: PMID 25210150, 26579438

302. 3-dehydro-lithocholic acid transport via bicarbonate countertransport
   HCO3- [cytosol] + 3-dehydro-Lithocholate [extracellular] ⇌ HCO3- [extracellular] + 3-dehydro-Lithocholate [cytosol]
   Genes: SLCO1B3 or SLCO1B1 or SLC51A or SLC51B
   Evidence: PMID 25210150, 26579438

303. 7-Dehydrochenodeoxycholic acid transport via bicarbonate countertransport
   HCO3- [cytosol] + 7-dehydrochenodeoxycholic acid [extracellular] ⇌ HCO3- [extracellular] + 7-dehydrochenodeoxycholic acid [cytosol]
   Genes: SLCO1B3 or SLCO1B1 or SLC51A or SLC51B
   Evidence: PMID 25210150, 26579438

304. 7-Dehydrocholic acid transport via bicarbonate countertransport
   HCO3- [cytosol] + 7-dehydrocholic acid [extracellular] ⇌ HCO3- [extracellular] + 7-dehydrocholic acid [cytosol]
   Genes: SLCO1B3 or SLCO1B1 or SLC51A or SLC51B
   Evidence: PMID 25210150, 26579438

305. Cholic acid 3-sulfate transport via bicarbonate countertransport
   HCO3- [cytosol] + Cholic acid 3-sulfate [extracellular] ⇌ HCO3- [extracellular] + Cholic acid 3-sulfate [cytosol]
   Genes: SLCO1B3 or SLCO1B1
   Evidence: PMID 19131563

306. Coprostanol transport via bicarbonate countertransport
   HCO3- [cytosol] + Coprostanol [extracellular] ⇌ HCO3- [extracellular] + Coprostanol [cytosol]
   Genes: SLCO1B3 or SLCO1B1
   Evidence: PMID 25210150, 26579438

307. Deoxycholic acid 3-sulfate transport via bicarbonate countertransport
   HCO3- [cytosol] + Deoxycholic acid 3-sulfate [extracellular] ⇌ HCO3- [extracellular] + Deoxycholic acid 3-sulfate [cytosol]
   Genes: SLCO1B3 or SLCO1B1
   Evidence: PMID 19131563

308. Glycocholic acid 3-sulfate transport via bicarbonate countertransport
   HCO3- [cytosol] + Glycocholic acid 3-sulfate [extracellular] ⇌ HCO3- [extracellular] + Glycocholic acid 3-sulfate [cytosol]
   Genes: SLCO1B3 or SLCO1B1
   Evidence: PMID 19131563

309. Glycochenodeoxycholic acid 3-sulfate via bicarbonate countertransport
   HCO3- [cytosol] + Glycochenodeoxycholic acid 3-sulfate [extracellular] ⇌ HCO3- [extracellular] + Glycochenodeoxycholic acid 3-sulfate [cytosol]
   Genes: SLCO1B3 or SLCO1B1
   Evidence: PMID 19131563

310. Glycodeoxycholic acid 3-sulfate via bicarbonate countertransport
   HCO3- [cytosol] + Glycodeoxycholic acid 3-sulfate [extracellular] ⇌ HCO3- [extracellular] + Glycodeoxycholic acid 3-sulfate [cytosol]
   Genes: SLCO1B3 or SLCO1B1
   Evidence: PMID 19131563

311. Glycoursodeoxycholic acid 3-sulfate via bicarbonate countertransport
   HCO3- [cytosol] + Glycoursodeoxycholic acid 3-sulfate [extracellular] ⇌ HCO3- [extracellular] + Glycoursodeoxycholic acid 3-sulfate [cytosol]
   Genes: SLCO1B3 or SLCO1B1
   Evidence: PMID 19131563

312. hyocholic acid transport via bicarbonate countertransport
   HCO3- [cytosol] + hyocholic acid [extracellular] ⇌ HCO3- [extracellular] + hyocholic acid [cytosol]
   Genes: SLCO1B3 or SLCO1B1 or SLC51A or SLC51B
   Evidence: PMID 25210150, 26579438

313. Isochenodeoxycholic acid transport via bicarbonate countertransport
   HCO3- [cytosol] + isochenodeoxycholic acid [extracellular] ⇌ HCO3- [extracellular] + isochenodeoxycholic acid [cytosol]
   Genes: SLCO1B3 or SLCO1B1 or SLC51A or SLC51B
   Evidence: PMID 25210150, 26579438

314. Isocholic acid transport via bicarbonate countertransport
   HCO3- [cytosol] + isocholic acid [extracellular] ⇌ HCO3- [extracellular] + isocholic acid [cytosol]
   Genes: SLCO1B3 or SLCO1B1 or SLC51A or SLC51B
   Evidence: PMID 25210150, 26579438

315. Lithocholic acid 3-sulfate transport via bicarbonate countertransport
   HCO3- [cytosol] + Lithocholic acid 3-sulfate [extracellular] ⇌ HCO3- [extracellular] + Lithocholic acid 3-sulfate [cytosol]
   Genes: SLCO1B3 or SLCO1B1
   Evidence: PMID 19131563

316. Taurocholic acid 3-sulfate transport via bicarbonate countertransport
   HCO3- [cytosol] + Taurocholic acid 3-sulfate [extracellular] ⇌ HCO3- [extracellular] + Taurocholic acid 3-sulfate [cytosol]
   Genes: SLCO1B3 or SLCO1B1
   Evidence: PMID 19131563

317. Taurochenodeoxycholic acid 3-sulfate transport via bicarbonate countertransport
   HCO3- [cytosol] + Taurochenodeoxycholic acid 3-sulfate [extracellular] ⇌ HCO3- [extracellular] + Taurochenodeoxycholic acid 3-sulfate [cytosol]
   Genes: SLCO1B3 or SLCO1B1
   Evidence: PMID 19131563

318. Taurodeoxycholic acid 3-sulfate transport via bicarbonate countertransport
   HCO3- [cytosol] + Taurodeoxycholic acid 3-sulfate [extracellular] ⇌ HCO3- [extracellular] + Taurodeoxycholic acid 3-sulfate [cytosol]
   Genes: SLCO1B3 or SLCO1B1
   Evidence: PMID 19131563

319. taurohyocholic acid transport via bicarbonate countertransport
   HCO3- [cytosol] + taurohyocholic acid [extracellular] ⇌ HCO3- [extracellular] + taurohyocholic acid [cytosol]
   Genes: SLCO1B3 or SLCO1B1 or SLC51A or SLC51B
   Evidence: PMID 25210150, 26579438

320. Tauroursodeoxycholic acid 3-sulfate transport via bicarbonate countertransport
   HCO3- [cytosol] + Tauroursodeoxycholic acid 3-sulfate [extracellular] ⇌ HCO3- [extracellular] + Tauroursodeoxycholic acid 3-sulfate [cytosol]
   Genes: SLCO1B3 or SLCO1B1
   Evidence: PMID 19131563

321. Ursocholic acid transport via bicarbonate countertransport
   HCO3- [cytosol] + ursocholic acid [extracellular] ⇌ HCO3- [extracellular] + ursocholic acid [cytosol]
   Genes: SLCO1B3 or SLCO1B1 or SLC51A or SLC51B
   Evidence: PMID 25210150, 26579438

322. Ursodeoxycholic acid 3-sulfate transport via bicarbonate countertransport
   HCO3- [cytosol] + Ursodeoxycholic acid 3-sulfate [extracellular] ⇌ HCO3- [extracellular] + Ursodeoxycholic acid 3-sulfate [cytosol]
   Genes: SLCO1B3 or SLCO1B1
   Evidence: PMID 19131563

323. Ursodeoxycholic acid transport via bicarbonate countertransport
   HCO3- [cytosol] + ursodeoxycholate [extracellular] ⇌ HCO3- [extracellular] + ursodeoxycholate [cytosol]
   Genes: SLCO1B3 or SLCO1B1 or SLC51A or SLC51B
   Evidence: PMID 25210150, 26579438

324. Transport of Bile Acid, Ursodeoxycholate, Active Transport
   ATP [cytosol] + H2O [cytosol] + ursodeoxycholate [cytosol] → ADP [cytosol] + H+ [cytosol] + Pi [cytosol] + ursodeoxycholate [extracellular]
   Genes: ABCC2 or ABCB11 or ABCC3 or ABCC4
   Evidence: PMID 19498215